Butanoate metabolism in Lacticaseibacillus rhamnosus
Subsystem of Lactobacillus rhamnosus strain 40f (Tjmoutinho/Lactobacillus), a genome-scale metabolic model of Lacticaseibacillus rhamnosus. It holds 3 reactions and 3 genes.
The model file names no subsystems; reactions are grouped by the subsystem or pathway that their identifiers have in BiGG, VMH, KEGG or MetaCyc, so a group may be only a fragment of its pathway.

1. (R)-Acetoin racemase (rxn02115_c), EC 5.1.2.4
   ACTN ⇌ (S)-Acetoin  (cytosol)
   Genes: 47715__SBML_DOTcSBML_DOT__peg_._334

2. rxn02527 (rxn02527_c), EC 1.1.1.-
   NADH + H+ + Butanal ⇌ NAD + n-Butanol  (cytosol)
   Genes: 47715__SBML_DOTcSBML_DOT__peg_._104

3. Acetoacetate:CoA ligase (AMP-forming) (rxn00988_c), EC 6.2.1.16
   ATP + CoA + Acetoacetate → PPi + AMP + H+ + Acetoacetyl-CoA  (cytosol)
   Genes: 47715__SBML_DOTcSBML_DOT__peg_._1474